Murein Recycling in an organism or community that the file does not name
Subsystem of MR1_base (Unsaif/metabolic_modelling_advancements), a genome-scale metabolic model of an organism or community that the file does not name. It holds 29 reactions and 21 genes.
The model file names no subsystems; reactions are grouped by the subsystem or pathway that their identifiers have in BiGG, VMH, KEGG or MetaCyc, so a group may be only a fragment of its pathway.

1. L-alanyl-gamma-glutamate epimerase, EC 5.1.1.20
   L-alanine-D-glutamate ⇌ L-alanine-L-glutamate  (cytosol)

2. L-alanyl-gamma-L-glutamate peptidase, EC 3.4.13.18
   L-alanine-L-glutamate + H2O → L-Alanine + L-Glutamate  (cytosol)
   Genes: NP_716740.1

3. Murein D,D-endopeptidase (murein3px4p) (periplasm)
   H2O + Two disacharide linked murein units, tripeptide crosslinked tetrapeptide (A2pm->D-ala) (middle of chain) → Two linked disacharide tetrapeptide and tripeptide murein units (uncrosslinked, middle of chain)  (periplasm)
   Genes: NP_716627.1 or NP_717984.1

4. Murein lytic transglycosylase (murein4p3p) (periplasm)
   Two linked disacharide tetrapeptide and tripeptide murein units (uncrosslinked, middle of chain) → N-Acetyl-D-glucosamine(anhydrous)N-Acetylmuramyl-tripeptide + N-Acetyl-D-glucosamine(anhydrous)N-Acetylmuramyl-tetrapeptide  (periplasm)
   Genes: NP_716791.1 or NP_717643.1 or NP_718150.1 or NP_718842.2 or NP_720175.1

5. N-Acetyl-D-glucosamine(anhydrous)N-Acetylmuramyl-tripeptide amidase (periplasm)
   N-Acetyl-D-glucosamine(anhydrous)N-Acetylmuramyl-tripeptide + H2O → L-alanine-D-glutamate-meso-2,6-diaminoheptanedioate + N-Acetyl-D-glucosamine(anhydrous)N-Acetylmuramic acid  (periplasm)
   Genes: NP_716233.1

6. GlcNAc-anhMurNAc transport in via proton symport (periplasm)
   N-Acetyl-D-glucosamine(anhydrous)N-Acetylmuramic acid [periplasm] + H+ [periplasm] → N-Acetyl-D-glucosamine(anhydrous)N-Acetylmuramic acid [cytosol] + H+ [cytosol]
   Genes: NP_719350.1

7. N-Acetyl-D-glucosamine(anhydrous)N-Acetylmuramyl beta -1,4-N-acetylglucosaminidase
   N-Acetyl-D-glucosamine(anhydrous)N-Acetylmuramic acid + H2O → N-Acetyl-D-glucosamine + 1,6-anhydrous-N-Acetylmuramate  (cytosol)
   Genes: NP_717846.1

8. N-acetylglucosamine kinase, EC 2.7.1.59
   N-Acetyl-D-glucosamine + ATP → N-Acetyl-D-glucosamine 6-phosphate + ADP + H+  (cytosol)

9. 1,6-anhydrous-N-Acetylmuramate kinase
   1,6-anhydrous-N-Acetylmuramate + ATP + H2O → N-acetylmuramate 6-phosphate + ADP + H+  (cytosol)
   Genes: NP_716933.1

10. GlcNAc-anhMurNAc tripeptide transport in via proton symport (periplasm)
   N-Acetyl-D-glucosamine(anhydrous)N-Acetylmuramyl-tripeptide [periplasm] + H+ [periplasm] → N-Acetyl-D-glucosamine(anhydrous)N-Acetylmuramyl-tripeptide [cytosol] + H+ [cytosol]
   Genes: NP_719350.1

11. N-Acetyl-D-glucosamine(anhydrous)N-Acetylmuramyl-tripeptide amidase
   N-Acetyl-D-glucosamine(anhydrous)N-Acetylmuramyl-tripeptide + H2O → L-alanine-D-glutamate-meso-2,6-diaminoheptanedioate + N-Acetyl-D-glucosamine(anhydrous)N-Acetylmuramic acid  (cytosol)
   Genes: NP_716058.1

12. UDP-N-acetylmuramate:L-alanyl-gamma-D-glutamyl-meso-diaminopimelate ligase
   L-alanine-D-glutamate-meso-2,6-diaminoheptanedioate + ATP + UDP-N-acetylmuramate → ADP + H+ + Phosphate + UDP-N-acetylmuramoyl-L-alanyl-D-gamma-glutamyl-meso-2,6-diaminopimelate  (cytosol)
   Genes: NP_719341.1

13. N-Acetyl-D-glucosamine(anhydrous)N-Acetylmuramyl-tripeptide beta -1,4-N-acetylglucosaminidase
   N-Acetyl-D-glucosamine(anhydrous)N-Acetylmuramyl-tripeptide + H2O → N-Acetyl-D-glucosamine + 1,6-anhydrous-N-Acetylmuramyl-tripeptide  (cytosol)
   Genes: NP_717846.1

14. Anhydrous-N-Acetylmuramyl-tripeptide amidase
   1,6-anhydrous-N-Acetylmuramyl-tripeptide + H2O → L-alanine-D-glutamate-meso-2,6-diaminoheptanedioate + 1,6-anhydrous-N-Acetylmuramate  (cytosol)
   Genes: NP_716058.1

15. N-Acetyl-D-glucosamine(anhydrous)N-Acetylmuramyl-tetrapeptide amidase (periplasm)
   N-Acetyl-D-glucosamine(anhydrous)N-Acetylmuramyl-tetrapeptide + H2O → L-alanine-D-glutamate-meso-2,6-diaminoheptanedioate-D-alanine + N-Acetyl-D-glucosamine(anhydrous)N-Acetylmuramic acid  (periplasm)
   Genes: NP_716233.1

16. GlcNAc-anhMurNAc tetrapeptide transport in via proton symport (periplasm)
   N-Acetyl-D-glucosamine(anhydrous)N-Acetylmuramyl-tetrapeptide [periplasm] + H+ [periplasm] → N-Acetyl-D-glucosamine(anhydrous)N-Acetylmuramyl-tetrapeptide [cytosol] + H+ [cytosol]
   Genes: NP_719350.1

17. N-Acetyl-D-glucosamine(anhydrous)N-Acetylmuramyl-tetrapeptide amidase
   N-Acetyl-D-glucosamine(anhydrous)N-Acetylmuramyl-tetrapeptide + H2O → L-alanine-D-glutamate-meso-2,6-diaminoheptanedioate-D-alanine + N-Acetyl-D-glucosamine(anhydrous)N-Acetylmuramic acid  (cytosol)
   Genes: NP_716058.1

18. UDP-N-acetylmuramate:L-alanyl-gamma-D-glutamyl-meso-diaminopimelate-D-alanine ligase
   L-alanine-D-glutamate-meso-2,6-diaminoheptanedioate-D-alanine + ATP + UDP-N-acetylmuramate → ADP + H+ + Phosphate + UDP-N-acetylmuramoyl-L-alanyl-D-gamma-glutamyl-meso-2,6-diaminopimelate-D-alanine  (cytosol)
   Genes: NP_719341.1

19. UDP-N-acetylmuramoyl-L-alanyl-D-gamma-glutamyl-meso-2,6-diaminopimelate-D-alanine L,D-carboxypeptidase
   H2O + UDP-N-acetylmuramoyl-L-alanyl-D-gamma-glutamyl-meso-2,6-diaminopimelate-D-alanine → D-Alanine + UDP-N-acetylmuramoyl-L-alanyl-D-gamma-glutamyl-meso-2,6-diaminopimelate  (cytosol)

20. N-Acetyl-D-glucosamine(anhydrous)N-Acetylmuramyl-tetrapeptide beta -1,4-N-acetylglucosaminidase
   N-Acetyl-D-glucosamine(anhydrous)N-Acetylmuramyl-tetrapeptide + H2O → N-Acetyl-D-glucosamine + 1,6-anhydrous-N-Acetylmuramyl-tetrapeptide  (cytosol)
   Genes: NP_717846.1

21. Anhydrous-N-Acetylmuramyl-tetrapeptide amidase
   1,6-anhydrous-N-Acetylmuramyl-tetrapeptide + H2O → L-alanine-D-glutamate-meso-2,6-diaminoheptanedioate-D-alanine + 1,6-anhydrous-N-Acetylmuramate  (cytosol)
   Genes: NP_716058.1

22. Murein D,D-endopeptidase (murein5px4p) (periplasm)
   H2O + Two disacharide linked murein units, pentapeptide crosslinked tetrapeptide (A2pm->D-ala) (middle of chain) → Two linked disacharide pentapeptide and tetrapeptide murein units (uncrosslinked, middle of chain)  (periplasm)
   Genes: NP_716627.1 or NP_717984.1

23. Murein D,D-endopeptidase (murein4px4px4p) (periplasm)
   H2O + Three disacharide linked murein units (tetrapeptide crosslinked tetrapeptide (A2pm->D-ala) & tetrapeptide corsslinked tetrapeptide (A2pm->D-ala)) (middle of chain) → Three disacharide linked murein units (tetrapeptide crosslinked tetrapeptide (A2pm->D-ala), one uncrosslinked tetrapaptide) (middle of chain)  (periplasm)
   Genes: NP_716627.1 or NP_717984.1

24. Murein lytic transglycosylase (murein4px4p4p) (periplasm)
   Three disacharide linked murein units (tetrapeptide crosslinked tetrapeptide (A2pm->D-ala), one uncrosslinked tetrapaptide) (middle of chain) → N-Acetyl-D-glucosamine(anhydrous)N-Acetylmuramyl-tetrapeptide + Two disacharide linked murein units, tetrapeptide corsslinked tetrapeptide (A2pm->D-ala) (middle of chain)  (periplasm)
   Genes: NP_716791.1 or NP_717643.1 or NP_718150.1 or NP_718842.2 or NP_720175.1

25. Murein D,D-endopeptidase (murein4px4p) (periplasm)
   H2O + Two disacharide linked murein units, tetrapeptide corsslinked tetrapeptide (A2pm->D-ala) (middle of chain) → Two linked disacharide tetrapeptide murein units (uncrosslinked, middle of chain)  (periplasm)
   Genes: NP_716627.1 or NP_717984.1

26. Murein lytic transglycosylase (murein4p4p) (periplasm)
   Two linked disacharide tetrapeptide murein units (uncrosslinked, middle of chain) → 2 N-Acetyl-D-glucosamine(anhydrous)N-Acetylmuramyl-tetrapeptide  (periplasm)
   Genes: NP_716791.1 or NP_717643.1 or NP_718150.1 or NP_718842.2 or NP_720175.1

27. Murein L,D-endopeptidase (murein3px3p) (periplasm)
   H2O + Two disacharide linked murein units, tripeptide crosslinked tripeptide (A2pm->A2pm) (middle of chain) → Two linked disacharide tripeptide murein units (uncrosslinked, middle of chain)  (periplasm)
   Genes: NP_715690.2 or NP_717780.2 or NP_718010.1 or NP_718441.1 or NP_719740.1 or YP_007001415.1 or YP_007001416.1

28. Murein lytic transglycosylase (murein3p3p) (periplasm)
   Two linked disacharide tripeptide murein units (uncrosslinked, middle of chain) → 2 N-Acetyl-D-glucosamine(anhydrous)N-Acetylmuramyl-tripeptide  (periplasm)
   Genes: NP_716791.1 or NP_717643.1 or NP_718150.1 or NP_718842.2 or NP_720175.1

29. Murein L,D-endopeptidase (murein5px3p) (periplasm)
   H2O + Two disacharide linked murein units, pentapeptide corsslinked tripeptide (A2pm->A2pm) (middle of chain) → Two linked disacharide pentapeptide and tripeptide murein units (uncrosslinked, middle of chain)  (periplasm)
   Genes: NP_715690.2 or NP_717780.2 or NP_718010.1 or NP_718441.1 or NP_719740.1 or YP_007001415.1 or YP_007001416.1